Propanoate metabolism in Bacteroides fluxus YIT 12057
Subsystem of 763034.3 (emmamglass/ProbioticsAndWomensHealth), a genome-scale metabolic model of Bacteroides fluxus YIT 12057. It holds 9 reactions and 10 genes.
The model file names no subsystems; reactions are grouped by the subsystem or pathway that their identifiers have in BiGG, VMH, KEGG or MetaCyc, so a group may be only a fragment of its pathway.
Gene identifiers with a prefix, such as pyw:PYWP30_00202, appear to be sequence matches in KEGG and can belong to other species.

1. 2-oxobutanoate:ferredoxin 2-oxidoreductase (CoA-propanoylating) (rxn14178_c), EC 1.2.7.1, 1.2.7.2
   CoA + 2-Oxobutyrate + 2 Oxidizedferredoxin <-> Propionyl-CoA + CO2 + H+ + 2 Reducedferredoxin  (cytosol)
   Genes: pyw:PYWP30_00202 or apo:Arcpr_1058

2. Propanoate:CoA ligase (ADP-forming) (rxn00669_c), EC 6.2.1.13
   Propionate + ATP + CoA <-> ADP + Phosphate + Propionyl-CoA  (cytosol)
   Genes: thv:ADU37_CDS00650

3. PTAALT-RXN (rxn28107_c), EC 2.3.1.-, 2.3.1.222, 2.3.1.8
   Phosphate + Propionyl-CoA <-> Propionyl phosphate + CoA  (cytosol)
   Genes: bun:Bun01g_03400

4. ATP:propanoate phosphotransferase (rxn28091_c), EC 2.7.2.1, 2.7.2.15
   ATP + Propionate <-> ADP + Propionyl phosphate  (cytosol)
   Genes: bhl:Bache_0353

5. Propionyladenylate:Coa Propionyltransferase (rxn35424_c), EC 6.2.1.1, 6.2.1.17
   CoA + Propionyladenylate <-> AMP + H+ + Propionyl-CoA  (cytosol)
   Genes: rch:RUM_09930 or bis:DXK01_002185

6. 2-Oxobutanoate formate lyase (rxn35425_c), EC 2.3.1.-, 2.3.1.54
   CoA + 2-Oxobutyrate <-> Formate + Propionyl-CoA  (cytosol)
   Genes: bhl:Bache_1806

7. Propane-1,2-diol:NAD+ oxidoreductase (rxn01615_c), EC 1.1.1.77
   1,2-Propanediol + NAD <-> NADH + H+ + L-Lactaldehyde  (cytosol)
   Genes: bvs:BARVI_11200

8. Glycerone-Phosphate Phosphate-Lyase (Methylglyoxal-Forming) (rxn00748_c), EC 4.2.3.3
   Glycerone-phosphate -> Phosphate + 2-Oxopropanal  (cytosol)
   Genes: bun:Bun01g_00060

9. ATP:propanoate adenyltransferase (rxn35418_c), EC 6.2.1.1, 6.2.1.17
   ATP + Propionate -> Propionyladenylate + PPi  (cytosol)
   Genes: rch:RUM_09930 or bis:DXK01_002185

Genes: pyw:PYWP30_00202, apo:Arcpr_1058, thv:ADU37_CDS00650, bvs:BARVI_11200, bun:Bun01g_00060, bun:Bun01g_03400, rch:RUM_09930, bis:DXK01_002185, bhl:Bache_1806, bhl:Bache_0353